Cell Envelope Biosynthesis in an organism or community that the file does not name
Subsystem of 118 (SBRG/bigg_models), a genome-scale metabolic model of an organism or community that the file does not name. It holds 133 reactions and 51 genes.

1. 3-oxoacyl-[acyl-carrier-protein] reductase (n-C4:0) (3OAR40), EC 1.1.1.100
   Acetoacetyl-ACP + NADPH + H+ <=> NADP+ + (3R)-3-Hydroxyacyl-[acyl-carrier protein]  (cytosol)
   Genes: B21_01097

2. 3-hydroxyacyl-[acyl-carrier-protein] dehydratase (n-C4:0) (3HAD40), EC 4.2.1.58
   (3R)-3-Hydroxyacyl-[acyl-carrier protein] => H2O + But-2-enoyl-[acyl-carrier protein]  (cytosol)
   Genes: B21_00965 or B21_00177

3. Enoyl-[acyl-carrier-protein] reductase (NADH) (n-C4:0) (EAR40x), EC 2.3.1.-
   But-2-enoyl-[acyl-carrier protein] + H+ + NADH => Butyryl-ACP (n-C4:0ACP) + NAD+  (cytosol)
   Genes: B21_01276

4. 3-oxoacyl-[acyl-carrier-protein] synthase (n-C6:0) (3OAS60), EC 2.3.1.86
   Butyryl-ACP (n-C4:0ACP) + H+ + Malonyl-[acyl-carrier protein] => acyl carrier protein + 3-Oxohexanoyl-[acyl-carrier protein] + CO2  (cytosol)
   Genes: B21_01099 or B21_02208

5. 3-oxoacyl-[acyl-carrier-protein] reductase (n-C6:0) (3OAR60), EC 1.1.1.100, 2.3.1.-, 2.3.1.85
   3-Oxohexanoyl-[acyl-carrier protein] + NADPH + H+ <=> (R)-3-Hydroxyhexanoyl-[acyl-carrier protein] + NADP+  (cytosol)
   Genes: B21_01097

6. 3-hydroxyacyl-[acyl-carrier-protein] dehydratase (n-C6:0) (3HAD60), EC 2.3.1.-, 2.3.1.85, 2.3.1.86
   (R)-3-Hydroxyhexanoyl-[acyl-carrier protein] => H2O + trans-Hex-2-enoyl-[acyl-carrier protein]  (cytosol)
   Genes: B21_00965 or B21_00177

7. Enoyl-[acyl-carrier-protein] reductase (NADH) (n-C6:0) (EAR60x), EC 2.3.1.-
   H+ + NADH + trans-Hex-2-enoyl-[acyl-carrier protein] => Hexanoyl-ACP (n-C6:0ACP) + NAD+  (cytosol)
   Genes: B21_01276

8. 3-oxoacyl-[acyl-carrier-protein] synthase (n-C8:0) (3OAS80), EC 2.3.1.86
   Hexanoyl-ACP (n-C6:0ACP) + H+ + Malonyl-[acyl-carrier protein] => acyl carrier protein + 3-Oxooctanoyl-[acyl-carrier protein] + CO2  (cytosol)
   Genes: B21_02208 or B21_01099

9. 3-oxoacyl-[acyl-carrier-protein] reductase (n-C8:0) (3OAR80), EC 1.1.1.100, 2.3.1.-, 2.3.1.85
   NADPH + 3-Oxooctanoyl-[acyl-carrier protein] + H+ <=> NADP+ + (R)-3-Hydroxyoctanoyl-[acyl-carrier protein]  (cytosol)
   Genes: B21_01097

10. 3-hydroxyacyl-[acyl-carrier-protein] dehydratase (n-C8:0) (3HAD80), EC 2.3.1.-, 2.3.1.85, 2.3.1.86
   (R)-3-Hydroxyoctanoyl-[acyl-carrier protein] => H2O + trans-Oct-2-enoyl-[acyl-carrier protein]  (cytosol)
   Genes: B21_00965 or B21_00177

11. Enoyl-[acyl-carrier-protein] reductase (NADH) (n-C8:0) (EAR80x), EC 2.3.1.-
   trans-Oct-2-enoyl-[acyl-carrier protein] + H+ + NADH => NAD+ + Octanoyl-ACP (n-C8:0ACP)  (cytosol)
   Genes: B21_01276

12. 3-oxoacyl-[acyl-carrier-protein] synthase (n-C10:0) (3OAS100), EC 2.3.1.86
   H+ + Malonyl-[acyl-carrier protein] + Octanoyl-ACP (n-C8:0ACP) => 3-Oxodecanoyl-[acyl-carrier protein] + acyl carrier protein + CO2  (cytosol)
   Genes: B21_02208 or B21_01099

13. 3-oxoacyl-[acyl-carrier-protein] reductase (n-C10:0) (3OAR100), EC 1.1.1.100, 2.3.1.-, 2.3.1.85
   3-Oxodecanoyl-[acyl-carrier protein] + NADPH + H+ <=> (R)-3-Hydroxydecanoyl-[acyl-carrier protein] + NADP+  (cytosol)
   Genes: B21_01097

14. 3-hydroxyacyl-[acyl-carrier-protein] dehydratase (n-C10:0) (3HAD100), EC 2.3.1.-, 2.3.1.85, 2.3.1.86
   (R)-3-Hydroxydecanoyl-[acyl-carrier protein] => H2O + trans-Dec-2-enoyl-[acyl-carrier protein]  (cytosol)
   Genes: B21_00965 or B21_00177

15. Enoyl-[acyl-carrier-protein] reductase (NADH) (n-C10:0) (EAR100x), EC 2.3.1.-
   trans-Dec-2-enoyl-[acyl-carrier protein] + H+ + NADH => NAD+ + Decanoyl-ACP (n-C10:0ACP)  (cytosol)
   Genes: B21_01276

16. 3-oxoacyl-[acyl-carrier-protein] synthase (n-C12:0) (3OAS120), EC 2.3.1.86
   Malonyl-[acyl-carrier protein] + Decanoyl-ACP (n-C10:0ACP) + H+ => CO2 + acyl carrier protein + 3-Oxododecanoyl-[acyl-carrier protein]  (cytosol)
   Genes: B21_01099 or B21_02208

17. 3-oxoacyl-[acyl-carrier-protein] reductase (n-C12:0) (3OAR120), EC 1.1.1.100, 2.3.1.-, 2.3.1.85
   NADPH + H+ + 3-Oxododecanoyl-[acyl-carrier protein] <=> (R)-3-Hydroxydodecanoyl-[acyl-carrier protein] + NADP+  (cytosol)
   Genes: B21_01097

18. 3-hydroxyacyl-[acyl-carrier-protein] dehydratase (n-C12:0) (3HAD120), EC 2.3.1.-, 2.3.1.85, 2.3.1.86
   (R)-3-Hydroxydodecanoyl-[acyl-carrier protein] => H2O + trans-Dodec-2-enoyl-[acyl-carrier protein]  (cytosol)
   Genes: B21_00177 or B21_00965

19. Enoyl-[acyl-carrier-protein] reductase (NADH) (n-C12:0) (EAR120x), EC 2.3.1.-
   H+ + trans-Dodec-2-enoyl-[acyl-carrier protein] + NADH => Dodecanoyl-ACP (n-C12:0ACP) + NAD+  (cytosol)
   Genes: B21_01276

20. 3-oxoacyl-[acyl-carrier-protein] synthase (n-C14:0) (3OAS140), EC 2.3.1.86
   Dodecanoyl-ACP (n-C12:0ACP) + H+ + Malonyl-[acyl-carrier protein] => 3-Oxotetradecanoyl-[acyl-carrier protein] + CO2 + acyl carrier protein  (cytosol)
   Genes: B21_02208 or B21_01099

21. 3-oxoacyl-[acyl-carrier-protein] reductase (n-C14:0) (3OAR140), EC 1.1.1.100, 2.3.1.-, 2.3.1.85
   NADPH + H+ + 3-Oxotetradecanoyl-[acyl-carrier protein] <=> (R)-3-Hydroxytetradecanoyl-[acyl-carrier protein] + NADP+  (cytosol)
   Genes: B21_01097

22. 3-hydroxyacyl-[acyl-carrier-protein] dehydratase (n-C14:0) (3HAD140), EC 2.3.1.-, 2.3.1.85, 2.3.1.86
   (R)-3-Hydroxytetradecanoyl-[acyl-carrier protein] => H2O + trans-Tetradec-2-enoyl-[acyl-carrier protein]  (cytosol)
   Genes: B21_00965 or B21_00177

23. Enoyl-[acyl-carrier-protein] reductase (NADH) (n-C14:0) (EAR140x), EC 2.3.1.-
   trans-Tetradec-2-enoyl-[acyl-carrier protein] + H+ + NADH => NAD+ + Myristoyl-ACP (n-C14:0ACP)  (cytosol)
   Genes: B21_01276

24. 3-oxoacyl-[acyl-carrier-protein] synthase (n-C16:0) (3OAS160), EC 2.3.1.86
   H+ + Malonyl-[acyl-carrier protein] + Myristoyl-ACP (n-C14:0ACP) => acyl carrier protein + CO2 + 3-Oxohexadecanoyl-[acyl-carrier protein]  (cytosol)
   Genes: B21_02208 or B21_01099

25. 3-oxoacyl-[acyl-carrier-protein] reductase (n-C16:0) (3OAR160), EC 1.1.1.100, 2.3.1.-, 2.3.1.85
   3-Oxohexadecanoyl-[acyl-carrier protein] + NADPH + H+ <=> NADP+ + R-3-hydroxypalmitoyl-[acyl-carrier protein]  (cytosol)
   Genes: B21_01097

26. 3-hydroxyacyl-[acyl-carrier-protein] dehydratase (n-C16:0) (3HAD160), EC 2.3.1.-, 2.3.1.85, 2.3.1.86
   R-3-hydroxypalmitoyl-[acyl-carrier protein] => trans-Hexadec-2-enoyl-[acyl-carrier protein] + H2O  (cytosol)
   Genes: B21_00965 or B21_00177

27. Enoyl-[acyl-carrier-protein] reductase (NADH) (n-C16:0) (EAR160x), EC 1.3.1.9
   trans-Hexadec-2-enoyl-[acyl-carrier protein] + H+ + NADH => NAD+ + Palmitoyl-ACP (n-C16:0ACP)  (cytosol)
   Genes: B21_01276

28. 3-oxoacyl-[acyl-carrier-protein] synthase (n-C18:0) (3OAS180), EC 2.3.1.41
   Palmitoyl-ACP (n-C16:0ACP) + H+ + Malonyl-[acyl-carrier protein] => acyl carrier protein + 3-Oxooctadecanoyl-[acyl-carrier protein] + CO2  (cytosol)
   Genes: B21_01099 or B21_02208

29. 3-oxoacyl-[acyl-carrier-protein] reductase (n-C18:0) (3OAR180), EC 1.1.1.100
   H+ + NADPH + 3-Oxooctadecanoyl-[acyl-carrier protein] <=> NADP+ + (R)-3-Hydroxyoctadecanoyl-[acyl-carrier protein]  (cytosol)
   Genes: B21_01097

30. 3-hydroxyacyl-[acyl-carrier-protein] dehydratase (n-C18:0) (3HAD180), EC 2.3.1.-, 4.2.1.-, 4.2.1.61
   (R)-3-Hydroxyoctadecanoyl-[acyl-carrier protein] => trans-octadec-2-enoyl-[acyl-carrier protein] + H2O  (cytosol)
   Genes: B21_00965 or B21_00177

31. Enoyl-[acyl-carrier-protein] reductase (NADH) (n-C18:0) (EAR180x), EC 1.3.1.9
   H+ + trans-octadec-2-enoyl-[acyl-carrier protein] + NADH => Octadecanoyl-ACP (n-C18:0ACP) + NAD+  (cytosol)
   Genes: B21_01276

32. Enoyl-[acyl-carrier-protein] reductase (NADPH) (n-C18:0) (EAR180y), EC 1.3.1.10
   NADPH + trans-octadec-2-enoyl-[acyl-carrier protein] + H+ => Octadecanoyl-ACP (n-C18:0ACP) + NADP+  (cytosol)
   Genes: B21_01276

33. Acyl-[acyl-carrier-protein] synthetase (n-C14:0) (AACPS1), EC 6.2.1.20
   ATP + tetradecanoate (n-C14:0) + acyl carrier protein => AMP + Diphosphate + Myristoyl-ACP (n-C14:0ACP)  (cytosol)
   Genes: B21_02645 and B21_01098

34. Fatty-acyl-ACP hydrolase (FA140ACPHi), EC 3.1.2.14
   Myristoyl-ACP (n-C14:0ACP) + H2O => tetradecanoate (n-C14:0) + acyl carrier protein + H+  (cytosol)
   Genes: B21_00356

35. Acyl-[acyl-carrier-protein] synthetase  (n-C14:1) (AACPS2), EC 6.2.1.20
   acyl carrier protein + tetradecenoate (n-C14:1) + ATP => cis-tetradec-7-enoyl-[acyl-carrier protein] (n-C14:1) + AMP + Diphosphate  (cytosol)
   Genes: B21_02645 and B21_01098

36. 3-oxoacyl-[acyl-carrier-protein] synthase (n-C16:1) (3OAS161), EC 2.3.1.41
   cis-tetradec-7-enoyl-[acyl-carrier protein] (n-C14:1) + H+ + Malonyl-[acyl-carrier protein] => acyl carrier protein + 3-oxo-cis-palm-9-eoyl-[acyl-carrier protein] + CO2  (cytosol)
   Genes: B21_02208

37. 3-oxoacyl-[acyl-carrier-protein] reductase (n-C16:1) (3OAR161), EC 1.1.1.100
   NADPH + H+ + 3-oxo-cis-palm-9-eoyl-[acyl-carrier protein] => NADP+ + (R)-3-hydroxy-cis-palm-9-eoyl-[acyl-carrier protein]  (cytosol)
   Genes: B21_01097

38. 3-hydroxyacyl-[acyl-carrier-protein] dehydratase (n-C16:1) (3HAD161), EC 4.2.1.61
   (R)-3-hydroxy-cis-palm-9-eoyl-[acyl-carrier protein] => trans-3-cis-9-palmitoleoyl-[acyl-carrier protein] + H2O  (cytosol)
   Genes: B21_00177 or B21_00965

39. Enoyl-[acyl-carrier-protein] reductase (NADH) (n-C16:1) (EAR161x), EC 1.3.1.9
   trans-3-cis-9-palmitoleoyl-[acyl-carrier protein] + H+ + NADH => cis-hexadec-9-enoyl-[acyl-carrier protein] (n-C16:1) + NAD+  (cytosol)
   Genes: B21_01276

40. 3-oxoacyl-[acyl-carrier-protein] synthase (n-C18:1) (3OAS181), EC 2.3.1.179
   cis-hexadec-9-enoyl-[acyl-carrier protein] (n-C16:1) + Malonyl-[acyl-carrier protein] + H+ => acyl carrier protein + CO2 + 3-oxo-cis-vacc-11-enoyl-[acyl-carrier protein]  (cytosol)
   Genes: B21_01099

41. 3-oxoacyl-[acyl-carrier-protein] reductase (n-C18:1) (3OAR181), EC 1.1.1.100
   NADPH + H+ + 3-oxo-cis-vacc-11-enoyl-[acyl-carrier protein] => NADP+ + (R)-3-hydroxy-cis-vacc-11-enoyl-[acyl-carrier protein]  (cytosol)
   Genes: B21_01097

42. 3-hydroxyacyl-[acyl-carrier-protein] dehydratase (n-C18:1) (3HAD181), EC 4.2.1.61
   (R)-3-hydroxy-cis-vacc-11-enoyl-[acyl-carrier protein] => trans-3-cis-11-vacceoyl-[acyl-carrier protein] + H2O  (cytosol)
   Genes: B21_00965 or B21_00177

43. Enoyl-[acyl-carrier-protein] reductase (NADH) (n-C18:1) (EAR181x), EC 1.3.1.9
   trans-3-cis-11-vacceoyl-[acyl-carrier protein] + H+ + NADH => NAD+ + cis-octadec-11-enoyl-[acyl-carrier protein] (n-C18:1)  (cytosol)
   Genes: B21_01276

44. Enoyl-[acyl-carrier-protein] reductase (NADPH) (n-C18:1) (EAR181y), EC 1.3.1.10
   trans-3-cis-11-vacceoyl-[acyl-carrier protein] + NADPH + H+ => cis-octadec-11-enoyl-[acyl-carrier protein] (n-C18:1) + NADP+  (cytosol)
   Genes: B21_01276

45. Acyl-[acyl-carrier-protein] synthetase  (n-C16:0) (AACPS3), EC 6.2.1.20
   ATP + acyl carrier protein + Hexadecanoate (n-C16:0) => AMP + Palmitoyl-ACP (n-C16:0ACP) + Diphosphate  (cytosol)
   Genes: B21_02645 and B21_01098

46. Fatty-acyl-ACP hydrolase (FA160ACPHi), EC 3.1.2.14
   Palmitoyl-ACP (n-C16:0ACP) + H2O => Hexadecanoate (n-C16:0) + H+ + acyl carrier protein  (cytosol)
   Genes: B21_00356

47. Acyl-[acyl-carrier-protein] synthetase  (n-C16:1) (AACPS4)
   ATP + Hexadecenoate (n-C16:1) + acyl carrier protein => cis-hexadec-9-enoyl-[acyl-carrier protein] (n-C16:1) + AMP + Diphosphate  (cytosol)
   Genes: B21_02645 and B21_01098

48. Fatty-acyl-ACP hydrolase (FA161ACPHi), EC 3.1.2.14
   cis-hexadec-9-enoyl-[acyl-carrier protein] (n-C16:1) + H2O => acyl carrier protein + H+ + Hexadecenoate (n-C16:1)  (cytosol)
   Genes: B21_00356

49. Acyl-[acyl-carrier-protein] synthetase  (n-C18:1) (AACPS5)
   ATP + acyl carrier protein + octadecenoate (n-C18:1) => AMP + Diphosphate + cis-octadec-11-enoyl-[acyl-carrier protein] (n-C18:1)  (cytosol)
   Genes: B21_02645 and B21_01098

50. Acyl-[acyl-carrier-protein] synthetase  (n-C18:0) (AACPS6), EC 6.2.1.20
   octadecanoate (n-C18:0) + ATP + acyl carrier protein => Octadecanoyl-ACP (n-C18:0ACP) + AMP + Diphosphate  (cytosol)
   Genes: B21_02645 and B21_01098

51. Acyl-[acyl-carrier-protein] synthetase  (n-C12:0) (AACPS7), EC 6.2.1.
   ATP + acyl carrier protein + Dodecanoate (n-C12:0) => Dodecanoyl-ACP (n-C12:0ACP) + AMP + Diphosphate  (cytosol)
   Genes: B21_02645 and B21_01098

52. Fatty-acyl-ACP hydrolase (FA120ACPHi), EC 3.1.2.21
   Dodecanoyl-ACP (n-C12:0ACP) + H2O => acyl carrier protein + Dodecanoate (n-C12:0) + H+  (cytosol)
   Genes: B21_00356

53. Acyl-[acyl-carrier-protein] synthetase  (n-C10:0) (AACPS8), EC 6.2.1.20
   ATP + Decanoate (n-C10:0) + acyl carrier protein => AMP + Diphosphate + Decanoyl-ACP (n-C10:0ACP)  (cytosol)
   Genes: B21_02645 and B21_01098

54. Fatty-acyl-ACP hydrolase (FA100ACPHi), EC 3.1.2.21
   H2O + Decanoyl-ACP (n-C10:0ACP) => acyl carrier protein + H+ + Decanoate (n-C10:0)  (cytosol)
   Genes: B21_00356

55. Acyl-[acyl-carrier-protein] synthetase  (n-C8:0) (AACPS9), EC 6.2.1.
   ATP + acyl carrier protein + octanoate (n-C8:0) => AMP + Diphosphate + Octanoyl-ACP (n-C8:0ACP)  (cytosol)
   Genes: B21_02645 and B21_01098

56. Fatty-acyl-ACP hydrolase (FA80ACPHi), EC 3.1.2.21
   Octanoyl-ACP (n-C8:0ACP) + H2O => acyl carrier protein + octanoate (n-C8:0) + H+  (cytosol)
   Genes: B21_00356

57. Enoyl-[acyl-carrier-protein] reductase (NADPH) (n-C16:1) (EAR161y), EC 1.3.1.10
   trans-3-cis-9-palmitoleoyl-[acyl-carrier protein] + NADPH + H+ => cis-hexadec-9-enoyl-[acyl-carrier protein] (n-C16:1) + NADP+  (cytosol)
   Genes: B21_01276

58. Fatty-acyl-ACP hydrolase (FA141ACPHi), EC 3.1.2.14
   cis-tetradec-7-enoyl-[acyl-carrier protein] (n-C14:1) + H2O => acyl carrier protein + tetradecenoate (n-C14:1) + H+  (cytosol)
   Genes: B21_00356

59. Enoyl-[acyl-carrier-protein] reductase (NADPH) (n-C16:0) (EAR160y), EC 1.3.1.10
   trans-Hexadec-2-enoyl-[acyl-carrier protein] + NADPH + H+ => Palmitoyl-ACP (n-C16:0ACP) + NADP+  (cytosol)
   Genes: B21_01276

60. Enoyl-[acyl-carrier-protein] reductase (NADPH) (n-C14:0) (EAR140y), EC 2.3.1.86
   trans-Tetradec-2-enoyl-[acyl-carrier protein] + NADPH + H+ => NADP+ + Myristoyl-ACP (n-C14:0ACP)  (cytosol)
   Genes: B21_01276

61. Enoyl-[acyl-carrier-protein] reductase (NADPH) (n-C12:0) (EAR120y), EC 2.3.1.86
   NADPH + H+ + trans-Dodec-2-enoyl-[acyl-carrier protein] => Dodecanoyl-ACP (n-C12:0ACP) + NADP+  (cytosol)
   Genes: B21_01276

62. Enoyl-[acyl-carrier-protein] reductase (NADPH) (n-C10:0) (EAR100y), EC 2.3.1.86
   trans-Dec-2-enoyl-[acyl-carrier protein] + NADPH + H+ => Decanoyl-ACP (n-C10:0ACP) + NADP+  (cytosol)
   Genes: B21_01276

63. Trans-2-decenoyl-ACP isomerase (T2DECAI)
   trans-Dec-2-enoyl-[acyl-carrier protein] <=> cis-dec-3-enoyl-[acyl-carrier protein] (n-C10:1)  (cytosol)
   Genes: B21_00965

64. 3-oxoacyl-[acyl-carrier-protein] synthase (n-C12:1) (3OAS121), EC 2.3.1.41
   cis-dec-3-enoyl-[acyl-carrier protein] (n-C10:1) + Malonyl-[acyl-carrier protein] + H+ => acyl carrier protein + 3-oxo-cis-dodec-5-enoyl-[acyl-carrier protein] + CO2  (cytosol)
   Genes: B21_02208

65. 3-oxoacyl-[acyl-carrier-protein] reductase (n-C12:1) (3OAR121), EC 1.1.1.100
   NADPH + 3-oxo-cis-dodec-5-enoyl-[acyl-carrier protein] + H+ => NADP+ + (R)-3-hydroxy-cis-dodec-5-enoyl-[acyl-carrier protein]  (cytosol)
   Genes: B21_01097

66. 3-hydroxyacyl-[acyl-carrier-protein] dehydratase (n-C12:1) (3HAD121), EC 4.2.1.61
   (R)-3-hydroxy-cis-dodec-5-enoyl-[acyl-carrier protein] => H2O + trans-3-cis-5-dodecenoyl-[acyl-carrier protein]  (cytosol)
   Genes: B21_00177 or B21_00965

67. Enoyl-[acyl-carrier-protein] reductase (NADH) (n-C12:1) (EAR121x), EC 1.3.1.9
   H+ + NADH + trans-3-cis-5-dodecenoyl-[acyl-carrier protein] => cis-dodec-5-enoyl-[acyl-carrier protein] (n-C12:1) + NAD+  (cytosol)
   Genes: B21_01276

68. 3-oxoacyl-[acyl-carrier-protein] synthase (n-C14:1) (3OAS141), EC 2.3.1.41
   Malonyl-[acyl-carrier protein] + cis-dodec-5-enoyl-[acyl-carrier protein] (n-C12:1) + H+ => CO2 + acyl carrier protein + 3-oxo-cis-myristol-7-eoyl-[acyl-carrier protein]  (cytosol)
   Genes: B21_02208

69. 3-oxoacyl-[acyl-carrier-protein] reductase (n-C14:1) (3OAR141), EC 1.1.1.100
   NADPH + H+ + 3-oxo-cis-myristol-7-eoyl-[acyl-carrier protein] => NADP+ + (R)-3-hydroxy-cis-myristol-7-eoyl-[acyl-carrier protein]  (cytosol)
   Genes: B21_01097

70. 3-hydroxyacyl-[acyl-carrier-protein] dehydratase (n-C14:1) (3HAD141), EC 4.2.1.61
   (R)-3-hydroxy-cis-myristol-7-eoyl-[acyl-carrier protein] => H2O + trans-3-cis-7-myristoleoyl-[acyl-carrier protein]  (cytosol)
   Genes: B21_00965 or B21_00177

71. Enoyl-[acyl-carrier-protein] reductase (NADH) (n-C14:1) (EAR141x), EC 1.3.1.9
   trans-3-cis-7-myristoleoyl-[acyl-carrier protein] + H+ + NADH => cis-tetradec-7-enoyl-[acyl-carrier protein] (n-C14:1) + NAD+  (cytosol)
   Genes: B21_01276

72. Enoyl-[acyl-carrier-protein] reductase (NADPH) (n-C14:1) (EAR141y), EC 1.3.1.10
   trans-3-cis-7-myristoleoyl-[acyl-carrier protein] + NADPH + H+ => cis-tetradec-7-enoyl-[acyl-carrier protein] (n-C14:1) + NADP+  (cytosol)
   Genes: B21_01276

73. Enoyl-[acyl-carrier-protein] reductase (NADPH) (n-C12:1) (EAR121y), EC 1.3.1.10
   NADPH + H+ + trans-3-cis-5-dodecenoyl-[acyl-carrier protein] => NADP+ + cis-dodec-5-enoyl-[acyl-carrier protein] (n-C12:1)  (cytosol)
   Genes: B21_01276

74. Enoyl-[acyl-carrier-protein] reductase (NADPH) (n-C8:0) (EAR80y), EC 2.3.1.86
   trans-Oct-2-enoyl-[acyl-carrier protein] + H+ + NADPH => NADP+ + Octanoyl-ACP (n-C8:0ACP)  (cytosol)
   Genes: B21_01276

75. Enoyl-[acyl-carrier-protein] reductase (NADPH) (n-C6:0) (EAR60y), EC 2.3.1.86
   NADPH + H+ + trans-Hex-2-enoyl-[acyl-carrier protein] => Hexanoyl-ACP (n-C6:0ACP) + NADP+  (cytosol)
   Genes: B21_01276

76. Enoyl-[acyl-carrier-protein] reductase (NADPH) (n-C4:0) (EAR40y), EC 2.3.1.86
   But-2-enoyl-[acyl-carrier protein] + NADPH + H+ => NADP+ + Butyryl-ACP (n-C4:0ACP)  (cytosol)
   Genes: B21_01276

77. D-alanine-D-alanine ligase (reversible) (ALAALAr), EC 6.3.2.4
   ATP + 2 D-Alanine <=> D-Alanyl-D-alanine + ADP + H+ + Phosphate  (cytosol)
   Genes: B21_00332 or B21_00092

78. UDP-N-acetylmuramoyl-L-alanyl-D-glutamyl-meso-2,6-diaminopimeloyl-D-alanyl-D-alanine synthetase (UGMDDS), EC 6.3.2.10
   ATP + D-Alanyl-D-alanine + UDP-N-acetylmuramoyl-L-alanyl-D-gamma-glutamyl-meso-2,6-diaminopimelate => UDP-N-acetylmuramoyl-L-alanyl-D-glutamyl-meso-2,6-diaminopimeloyl-D-alanyl-D-alanine + ADP + Phosphate + H+  (cytosol)
   Genes: B21_00086

79. Phospho-N-acetylmuramoyl-pentapeptide-transferase (meso-2,6-diaminopimelate) (PAPPT3), EC 2.7.8.13
   UDP-N-acetylmuramoyl-L-alanyl-D-glutamyl-meso-2,6-diaminopimeloyl-D-alanyl-D-alanine + Undecaprenyl phosphate => Undecaprenyl-diphospho-N-acetylmuramoyl-L-alanyl-D-glutamyl-meso-2,6-diaminopimeloyl-D-alanyl-D-alanine + UMP  (cytosol)
   Genes: B21_00087

80. UDP-N-acetylglucosamine-N-acetylmuramyl-(pentapeptide)pyrophosphoryl-undecaprenol N-acetylglucosamine transferase (UAGPT3), EC 2.4.1.227
   Undecaprenyl-diphospho-N-acetylmuramoyl-L-alanyl-D-glutamyl-meso-2,6-diaminopimeloyl-D-alanyl-D-alanine + UDP-N-acetyl-D-glucosamine => Undecaprenyl-diphospho-N-acetylmuramoyl-(N-acetylglucosamine)-L-ala-D-glu-meso-2,6-diaminopimeloyl-D-ala-D-ala + UDP + H+  (cytosol)
   Genes: B21_00090

81. Ethanolamine ammonia-lyase (ETHAAL), EC 4.3.1.7
   Ethanolamine => Ammonium + Acetaldehyde  (cytosol)
   Genes: B21_02302 and B21_02303

82. Fatty-acid-CoA ligase (decanoate transport via vectoral Co-A coupling) (FACOAL100t2pp)
   ATP [cytosol] + Decanoate (n-C10:0) [periplasm] + CoA [cytosol] + H+ [periplasm] => Decanoyl-CoA (n-C10:0CoA) [cytosol] + AMP [cytosol] + Diphosphate [cytosol] + H+ [cytosol]
   Genes: B21_01763 or B21_01659

83. Fatty-acid-CoA thioesterase (decanoate) (FACOAE100), EC 3.1.2.2
   H2O + Decanoyl-CoA (n-C10:0CoA) => Decanoate (n-C10:0) + CoA + H+  (cytosol)
   Genes: B21_00408

84. Fatty-acid-CoA ligase (dodecanoate transport via vectoral Co-A coupling) (FACOAL120t2pp)
   ATP [cytosol] + CoA [cytosol] + H+ [periplasm] + Dodecanoate (n-C12:0) [periplasm] => AMP [cytosol] + H+ [cytosol] + Diphosphate [cytosol] + Dodecanoyl-CoA (n-C12:0CoA) [cytosol]
   Genes: B21_01659 or B21_01763

85. Fatty-acid-CoA thioesterase (dodecanoate) (FACOAE120), EC 3.1.2.2
   H2O + Dodecanoyl-CoA (n-C12:0CoA) => Dodecanoate (n-C12:0) + CoA + H+  (cytosol)
   Genes: B21_00408

86. Fatty-acid-CoA ligase (tetradecanoate transport via vectoral Co-A coupling) (FACOAL140t2pp)
   ATP [cytosol] + tetradecanoate (n-C14:0) [periplasm] + H+ [periplasm] + CoA [cytosol] => AMP [cytosol] + Tetradecanoyl-CoA (n-C14:0CoA) [cytosol] + Diphosphate [cytosol] + H+ [cytosol]
   Genes: B21_01659 or B21_01763

87. Fatty-acid-CoA thioesterase (tetradecanoate) (FACOAE140), EC 3.1.2.2
   Tetradecanoyl-CoA (n-C14:0CoA) + H2O => tetradecanoate (n-C14:0) + CoA + H+  (cytosol)
   Genes: B21_00408

88. Fatty-acid-CoA ligase (tetradecenoate transport via vectoral Co-A coupling) (FACOAL141t2pp)
   tetradecenoate (n-C14:1) [periplasm] + ATP [cytosol] + CoA [cytosol] + H+ [periplasm] => AMP [cytosol] + H+ [cytosol] + Diphosphate [cytosol] + Tetradecenoyl-CoA (n-C14:1CoA) [cytosol]
   Genes: B21_01659 or B21_01763

89. Fatty-acid-CoA thioesterase (tetradecenoate) (FACOAE141)
   Tetradecenoyl-CoA (n-C14:1CoA) + H2O => CoA + tetradecenoate (n-C14:1) + H+  (cytosol)
   Genes: B21_00408

90. Fatty-acid-CoA ligase (hexadecanoate transport via vectoral Co-A coupling) (FACOAL160t2pp)
   ATP [cytosol] + Hexadecanoate (n-C16:0) [periplasm] + CoA [cytosol] + H+ [periplasm] => AMP [cytosol] + Palmitoyl-CoA (n-C16:0CoA) [cytosol] + Diphosphate [cytosol] + H+ [cytosol]
   Genes: B21_01659 or B21_01763

91. Fatty-acid-CoA thioesterase (hexadecanoate) (FACOAE160), EC 3.1.2.2, 3.1.2.22
   H2O + Palmitoyl-CoA (n-C16:0CoA) => Hexadecanoate (n-C16:0) + H+ + CoA  (cytosol)
   Genes: B21_00408

92. Fatty-acid-CoA ligase (hexadecenoate transport via vectoral Co-A coupling) (FACOAL161t2pp)
   Hexadecenoate (n-C16:1) [periplasm] + ATP [cytosol] + H+ [periplasm] + CoA [cytosol] => AMP [cytosol] + Diphosphate [cytosol] + H+ [cytosol] + Hexadecenoyl-CoA (n-C16:1CoA) [cytosol]
   Genes: B21_01763 or B21_01659

93. Fatty-acid-CoA thioesterase (hexadecenoate) (FACOAE161)
   Hexadecenoyl-CoA (n-C16:1CoA) + H2O => CoA + H+ + Hexadecenoate (n-C16:1)  (cytosol)
   Genes: B21_00408

94. Fatty-acid-CoA ligase (octadecanoate transport via vectoral Co-A coupling) (FACOAL180t2pp)
   ATP [cytosol] + H+ [periplasm] + CoA [cytosol] + octadecanoate (n-C18:0) [periplasm] => AMP [cytosol] + Stearoyl-CoA (n-C18:0CoA) [cytosol] + Diphosphate [cytosol] + H+ [cytosol]
   Genes: B21_01659 or B21_01763

95. Fatty-acid-CoA thioesterase (octadecanoate) (FACOAE180), EC 3.1.2.2
   Stearoyl-CoA (n-C18:0CoA) + H2O => CoA + octadecanoate (n-C18:0) + H+  (cytosol)
   Genes: B21_00408

96. Fatty-acid-CoA ligase (octadecenoate transport via vectoral Co-A coupling) (FACOAL181t2pp)
   ATP [cytosol] + octadecenoate (n-C18:1) [periplasm] + CoA [cytosol] + H+ [periplasm] => Octadecenoyl-CoA (n-C18:1CoA) [cytosol] + H+ [cytosol] + Diphosphate [cytosol] + AMP [cytosol]
   Genes: B21_01763 or B21_01659

97. Fatty-acid-CoA thioesterase (octadecenoate) (FACOAE181)
   Octadecenoyl-CoA (n-C18:1CoA) + H2O => CoA + H+ + octadecenoate (n-C18:1)  (cytosol)
   Genes: B21_00408

98. Fatty-acid-CoA ligase (hexanoate transport via vectoral Co-A coupling) (FACOAL60t2pp)
   ATP [cytosol] + CoA [cytosol] + H+ [periplasm] + Hexanoate (n-C6:0) [periplasm] => AMP [cytosol] + Hexanoyl-CoA (n-C6:0CoA) [cytosol] + Diphosphate [cytosol] + H+ [cytosol]
   Genes: B21_01763 or B21_01659

99. Fatty-acid-CoA thioesterase (hexanoate) (FACOAE60)
   Hexanoyl-CoA (n-C6:0CoA) + H2O => Hexanoate (n-C6:0) + H+ + CoA  (cytosol)
   Genes: B21_00408

100. Fatty-acid-CoA ligase (octanoate transport via vectoral Co-A coupling) (FACOAL80t2pp)
   ATP [cytosol] + octanoate (n-C8:0) [periplasm] + H+ [periplasm] + CoA [cytosol] => AMP [cytosol] + Octanoyl-CoA (n-C8:0CoA) [cytosol] + Diphosphate [cytosol] + H+ [cytosol]
   Genes: B21_01763 or B21_01659

101. Fatty-acid-CoA thioesterase (octanoate) (FACOAE80)
   Octanoyl-CoA (n-C8:0CoA) + H2O => octanoate (n-C8:0) + CoA + H+  (cytosol)
   Genes: B21_00408

102. Glucosamine-1-phosphate N-acetyltransferase (G1PACT), EC 2.3.1.157, 2.3.1.4
   D-Glucosamine 1-phosphate + Acetyl-CoA => CoA + H+ + N-Acetyl-D-glucosamine 1-phosphate  (cytosol)
   Genes: B21_03558

103. UDP-N-acetylglucosamine diphosphorylase (UAGDP), EC 2.7.7.23
   UTP + N-Acetyl-D-glucosamine 1-phosphate + H+ => Diphosphate + UDP-N-acetyl-D-glucosamine  (cytosol)
   Genes: B21_03558

104. UDP-N-acetylglucosamine:undecaprenylphosphate N-acetylglucosamine -1-phosphate transferase (ACGAMT)
   UDP-N-acetyl-D-glucosamine + Undecaprenyl phosphate => Undecaprenyl diphospho N-acetyl-glucosamine + UMP  (cytosol)
   Genes: B21_03611

105. UDP-N-acetyl-D-mannosaminuronic acid transferase (ACMAMUT), EC 2.4.1.180
   UDP-N-acetyl-D-mannosaminouronate + Undecaprenyl diphospho N-acetyl-glucosamine => UDP + Undecaprenyl-diphospho-N-acetylglucosamine-N-acetylmannosaminuronate + H+  (cytosol)
   Genes: B21_03622

106. DTDP-N-4-acetamido-4,6-dideoxy-D-galactose transferase (AADDGT), EC 2.4.1.325
   dTDP-4-acetamido-4,6-dideoxy-D-galactose + Undecaprenyl-diphospho-N-acetylglucosamine-N-acetylmannosaminuronate => H+ + Undecaprenyl-diphospho N-acetylglucosamine-N-acetylmannosaminuronate-N-acetamido-4,6-dideoxy-D-galactose + dTDP  (cytosol)
   Genes: B21_03620

107. UDP-N-acetylglucosamine 2-epimerase (UAG2E), EC 5.1.3.14
   UDP-N-acetyl-D-glucosamine <=> UDP-N-acetyl-D-mannosamine  (cytosol)
   Genes: B21_03613

108. UDP-N-acetyl-D-mannosamine oxidoreductase (UACMAMO), EC 1.1.1.336
   2 NAD+ + UDP-N-acetyl-D-mannosamine + H2O => 2 NADH + 3 H+ + UDP-N-acetyl-D-mannosaminouronate  (cytosol)
   Genes: B21_03614

109. UDP-N-acetylglucosamine 1-carboxyvinyltransferase (UAGCVT), EC 2.5.1.7
   Phosphoenolpyruvate + UDP-N-acetyl-D-glucosamine => Phosphate + UDP-N-acetyl-3-O-(1-carboxyvinyl)-D-glucosamine  (cytosol)
   Genes: B21_03005

110. UDP-N-acetylenolpyruvoylglucosamine reductase (UAPGR), EC 1.3.1.98
   NADPH + H+ + UDP-N-acetyl-3-O-(1-carboxyvinyl)-D-glucosamine => NADP+ + UDP-N-acetylmuramate  (cytosol)
   Genes: B21_03806

111. UDP-N-acetylmuramoyl-L-alanine synthetase (UAMAS), EC 6.3.2.8
   ATP + L-Alanine + UDP-N-acetylmuramate => UDP-N-acetylmuramoyl-L-alanine + ADP + H+ + Phosphate  (cytosol)
   Genes: B21_00091

112. UDP-N-acetylmuramoyl-L-alanyl-D-glutamate synthetase (UAMAGS), EC 6.3.2.9
   ATP + D-Glutamate + UDP-N-acetylmuramoyl-L-alanine => UDP-N-acetylmuramoyl-L-alanyl-D-glutamate + ADP + Phosphate + H+  (cytosol)
   Genes: B21_00088

113. UDP-N-acetylmuramoyl-L-alanyl-D-glutamyl-meso-2,6-diaminopimelate synthetase (UAAGDS), EC 6.3.2.13
   ATP + UDP-N-acetylmuramoyl-L-alanyl-D-glutamate + meso-2,6-Diaminoheptanedioate => ADP + UDP-N-acetylmuramoyl-L-alanyl-D-gamma-glutamyl-meso-2,6-diaminopimelate + H+ + Phosphate  (cytosol)
   Genes: B21_00085

114. Glucose-1-phosphate thymidylyltransferase (G1PTT), EC 2.7.7.24
   dTTP + H+ + D-Glucose 1-phosphate => Diphosphate + dTDPglucose  (cytosol)
   Genes: B21_03616

115. DTDPglucose 4,6-dehydratase (TDPGDH), EC 4.2.1.46
   dTDPglucose => H2O + dTDP-4-dehydro-6-deoxy-D-glucose  (cytosol)
   Genes: B21_03615 or B21_01936

116. DTDP-4-amino-4,6-dideoxy-D-glucose transaminase (TDPAGTA), EC 2.6.1.59
   dTDP-4-dehydro-6-deoxy-D-glucose + L-Glutamate => 2-Oxoglutarate + dTDP-4-amino-4,6-dideoxy-D-galactose  (cytosol)
   Genes: B21_03618

117. DTDP-4-amino-4,6-dideoxy-D-glucose acetyltransferase (TDPADGAT), EC 2.3.1.210
   dTDP-4-amino-4,6-dideoxy-D-galactose + Acetyl-CoA => CoA + H+ + dTDP-4-acetamido-4,6-dideoxy-D-galactose  (cytosol)
   Genes: B21_03617

118. UTP-glucose-1-phosphate uridylyltransferase (irreversible) (GALUi), EC 2.7.7.64, 2.7.7.9
   UTP + H+ + D-Glucose 1-phosphate => UDPglucose + Diphosphate  (cytosol)
   Genes: B21_01222

119. UDPglucose 6-dehydrogenase (UDPGD), EC 1.1.1.22
   2 NAD+ + H2O + UDPglucose => 2 NADH + 3 H+ + UDP-D-glucuronate  (cytosol)
   Genes: B21_01916

120. Glutamine-fructose-6-phosphate transaminase (GF6PTA), EC 2.6.1.16
   L-Glutamine + D-Fructose 6-phosphate => D-Glucosamine 6-phosphate + L-Glutamate  (cytosol)
   Genes: B21_03557

121. Phosphoglucosamine mutase (PGAMT), EC 5.4.2.10
   D-Glucosamine 1-phosphate <=> D-Glucosamine 6-phosphate  (cytosol)
   Genes: B21_02992

122. Glutamate racemase (GLUR), EC 5.1.1.3
   D-Glutamate <=> L-Glutamate  (cytosol)
   Genes: B21_03801

123. Myo-inositol 1-phosphatase (MI1PP), EC 3.1.3.25
   H2O + 1D-myo-Inositol 1-phosphate => Phosphate + myo-Inositol  (cytosol)
   Genes: B21_02389

124. DTDP-4-dehydrorhamnose reductase (TDPDRR), EC 1.1.1.133
   dTDP-4-dehydro-6-deoxy-L-mannose + H+ + NADPH => NADP+ + dTDP-L-rhamnose  (cytosol)
   Genes: B21_01935

125. Undecaprenyl-diphosphatase (UDCPDP)
   Undecaprenyl diphosphate + H2O => Undecaprenyl phosphate + H+ + Phosphate  (cytosol)
   Genes: B21_00825 or B21_01266 or B21_02877

126. Undecaprenyl phosphate 4-amino-4-deoxy L-arabinose synthase (UPLA4NT)
   Undecaprenyl phosphate + uridine 5''-diphospho-{beta}-4-deoxy-4-amino-L-arabinose => UDP + undecaprenyl phosphate-4-amino-4-deoxy-L-arabinose  (cytosol)
   Genes: ECBD_1405

127. Undecaprenyl-diphosphatase (periplasm) (UDCPDPpp)
   Undecaprenyl diphosphate + H2O => H+ + Undecaprenyl phosphate + Phosphate  (periplasm)
   Genes: B21_01266 or B21_02877 or B21_00825

128. GDP-4-dehydro-6-deoxy-D-mannose epimerase (GDMANE), EC 5
   GDP-4-dehydro-6-deoxy-D-mannose => GDP-4-oxo-L-fucose  (cytosol)
   Genes: B21_01947

129. GDP-4-oxo-L-fucose reductase (GOFUCR), EC 1.1.1.271
   GDP-4-oxo-L-fucose + NADPH + H+ => NADP+ + GDP-L-fucose  (cytosol)
   Genes: B21_01947

130. GDP-mannose mannosyl hydrolase (GDPMNH)
   GDP-D-mannose + H2O => D-Mannose + H+ + GDP  (cytosol)
   Genes: B21_01946

131. GDP-mannose phyrophosphatase (GDPMNP), EC 3.6.1.-, 3.6.1.21
   GDP-D-mannose + H2O => D-Mannose 1-phosphate + GMP + 2 H+  (cytosol)
   Genes: B21_02320

132. Mannose-1-phosphate guanylyltransferase (GDP) (MAN1PT2), EC 2.7.7.22
   D-Mannose 1-phosphate + H+ + GDP => GDP-D-mannose + Phosphate  (cytosol)
   Genes: B21_01944

133. GDP-D-mannose dehydratase (GMAND), EC 4.2.1.47
   GDP-D-mannose => H2O + GDP-4-dehydro-6-deoxy-D-mannose  (cytosol)
   Genes: B21_01948